One subsystem of Path2Models BMID000000140890, a genome-scale metabolic model of Chlamydophila pneumoniae TW-183: 7 reactions and 2 genes.
The model assigns no subsystems; reactions are grouped by the KEGG pathway of their KEGG reaction, so a group may be only a fragment of its pathway. Arrows are two-way because the pipeline did not curate directions.

reaction | equation | compartment | EC | gene rule | PMID
L-Valine:pyruvate aminotransferase | 3-methyl-2-oxobutanoate + L-alanine zwitterion <=> L-valine zwitterion + pyruvate | intracellular | 2.6.1.66 | CPB_RS04755 | -
L-Valine:NAD+ oxidoreductase(deaminating) | H(+) + NADH(2-) + NH4(+) + 3-methyl-2-oxobutanoate <=> L-valine zwitterion + H2O + NAD(+) | intracellular | 1.4.1.23, 1.4.1.9 | CPB_RS04755 | -
L-leucine:NAD+ oxidoreductase (deaminating) | H(+) + NADH(2-) + NH4(+) + 4-methyl-2-oxopentanoate <=> L-leucine zwitterion + H2O + NAD(+) | intracellular | 1.4.1.9 | CPB_RS04755 or MetaCyc_GH4N_983_MONOMER | -
L-Leucine:2-oxoglutarate aminotransferase | 4-methyl-2-oxopentanoate + L-glutamate <=> L-leucine zwitterion + 2-oxoglutarate | intracellular | 2.6.1.42, 2.6.1.6, 2.6.1.67 | CPB_RS04755 | -
L-Valine:2-oxoglutarate aminotransferase | 3-methyl-2-oxobutanoate + L-glutamate <=> L-valine zwitterion + 2-oxoglutarate | intracellular | 2.6.1.42, 2.6.1.6 | CPB_RS04755 | -
L-Isoleucine:2-oxoglutarate aminotransferase | 2-oxoglutarate + L-isoleucine zwitterion <=> (S)-3-methyl-2-oxovalerate + L-glutamate | intracellular | 2.6.1.42, 2.6.1.67 | CPB_RS04755 | -
L-Isoleucine:NAD+ oxidoreductase(deaminating) | H2O + L-isoleucine zwitterion + NAD(+) <=> H(+) + NADH(2-) + NH4(+) + (S)-3-methyl-2-oxovalerate | intracellular | 1.4.1.9 | CPB_RS04755 | -

Genes: CPB_RS04755, MetaCyc_GH4N_983_MONOMER

Subsystem: Valine, leucine and isoleucine biosynthesis